Squalene and cholesterol synthesis in Streptococcus agalactiae BSU450
Subsystem of AGORA2 Streptococcus agalactiae BSU450, a genome-scale metabolic model of Streptococcus agalactiae BSU450, version 2.01. It holds 7 reactions and 14 genes.

1. (2E,6E)-farnesyl-diphosphate diphosphate-lyase(alpha-farnesene-forming) (FDPDPL)
   Farnesyl diphosphate ⇌ alpha-Farnesene + Diphosphate  (cytosol)
   Genes: WP_001269901.1 or SAG0094_RS111575

2. Hydroxymethylglutaryl CoA reductase (ir) (HMGCOARxi), EC 1.1.1.88
   2 H+ + Hydroxymethylglutaryl-CoA + 2 NADH → CoA + (R)-mevalonate + 2 NAD+  (cytosol)
   Genes: SAG0094_RS111265

3. Mevalonate Kinase (ATP) Cytosol (MEVK1c)
   ATP + (R)-mevalonate → (R)-5-phosphonatomevalonate(3-) + ADP + H+  (cytosol)
   Genes: (WP_000659719.1 or SAG0094_RS111310) or (WP_000164273.1 or SAG0094_RS110875)

4. Phosphomevalonate Kinase, Cytosol (PMEVKc)
   (R)-5-phosphonatomevalonate(3-) + ATP → (R)-5-Diphosphomevalonate + ADP  (cytosol)
   Genes: SAG0094_RS111300 or WP_000241520.1

5. Diphosphomevalonate Decarboxylase, Cytosol (DPMVDc)
   (R)-5-Diphosphomevalonate + ATP → ADP + CO2 + Isopentenyl diphosphate + phosphate  (cytosol)
   Genes: SAG0094_RS111305 or WP_000348826.1

6. Isopentenyl-Diphosphate D-Isomerase (IPDDI), EC 5.3.3.2
   Isopentenyl diphosphate ⇌ Dimethylallyl diphosphate  (cytosol)
   Genes: SAG0094_RS111295

7. Hydroxymethylglutaryl CoA synthase (HMGCOAS), EC 2.3.3.10
   CoA + H+ + Hydroxymethylglutaryl-CoA ⇌ Acetoacetyl-CoA + Acetyl-CoA + H2O  (cytosol)
   Genes: SAG0094_RS111260 or WP_001244949.1